SRR9274730.asm1 (Gibbons-Lab/2021_microbiome_course_data): Alternate Carbon Metabolism
Organism: an organism or community that the file does not name
139 reactions and 104 genes.
The model file names no subsystems; reactions are grouped by the subsystem or pathway that their identifiers have in BiGG, VMH, KEGG or MetaCyc, so a group may be only a fragment of its pathway.

1. S-Propane-1,2-diol facilitated transport (12PPDt)
   (S)-Propane-1,2-diol [extracellular space] ⇌ (S)-Propane-1,2-diol [cytosol]
   Genes: k141_39_2
   MetaNetX MNXR94684

2. Lacaldehyde reductase (S-propane-1,2-diol forming) (LCARS), EC 1.1.1.77
   H+ + L-Lactaldehyde + Nicotinamide adenine dinucleotide - reduced ⇌ (S)-Propane-1,2-diol + Nicotinamide adenine dinucleotide  (cytosol)
   Genes: k141_63_25 or k141_75_4
   Rhea 15933, 15934; KEGG R02258; MetaNetX MNXR95714

3. 1,3-propanediol dehydrogenase (13PPDH2)
   3-Hydroxypropanal + H+ + Nicotinamide adenine dinucleotide phosphate - reduced ⇌ 1,3-Propanediol + Nicotinamide adenine dinucleotide phosphate  (cytosol)
   Genes: k141_117_13

4. 2-dehydro-D-gluconate reductase (NADH) (2DGLCNRx)
   2-Dehydro-D-gluconate + H+ + Nicotinamide adenine dinucleotide - reduced → D-Gluconate + Nicotinamide adenine dinucleotide  (cytosol)
   Genes: k141_52_68
   Rhea 27910, 27911; MetaNetX MNXR94783

5. 5-keto-D-gluconate 5-reductase (5DKGR)
   D-Gluconate + Nicotinamide adenine dinucleotide ⇌ 5-Dehydro-D-gluconate + H+ + Nicotinamide adenine dinucleotide - reduced  (cytosol)
   Genes: k141_151_9

6. 5-dehydro-D-gluconate reductase (5DGLCNR), EC 1.1.1.69
   5-Dehydro-D-gluconate + H+ + Nicotinamide adenine dinucleotide phosphate - reduced → D-Gluconate + Nicotinamide adenine dinucleotide phosphate  (cytosol)
   Genes: k141_151_9
   Rhea 23936, 23937; KEGG R01740; MetaNetX MNXR95065

7. Gluconokinase (GNK), EC 2.7.1.12
   ATP + D-Gluconate → 6-Phospho-D-gluconate + ADP + H+  (cytosol)
   Rhea 19433, 19434; KEGG R01737; MetaNetX MNXR100390

8. L-idonate 5-dehydrogenase (IDOND), EC 1.1.1.264, 1.1.1.366
   5-Dehydro-D-gluconate + H+ + Nicotinamide adenine dinucleotide - reduced ⇌ L-Idonate + Nicotinamide adenine dinucleotide  (cytosol)
   Rhea 21172, 21173; KEGG R05683; MetaNetX MNXR100801

9. 2-dehydro-D-gluconate reductase (NADPH) (2DGLCNRy), EC 1.1.1.215
   2-Dehydro-D-gluconate + H+ + Nicotinamide adenine dinucleotide phosphate - reduced → D-Gluconate + Nicotinamide adenine dinucleotide phosphate  (cytosol)
   Genes: k141_52_68
   Rhea 16653, 16654; KEGG R01739; MetaNetX MNXR94784

10. Alpha-amylase (periplasm) (AAMYLpp)
   1,4-alpha-D-glucan → Maltohexaose  (periplasm)
   Genes: k141_3_37
   MetaNetX MNXR95153

11. N-acetylmuramate 6-phosphate hydrolase (ACM6PH), EC 4.2.1.126
   N-acetylmuramate 6-phosphate + H2O → N-Acetyl-D-glucosamine 6-phosphate + D-Lactate  (cytosol)
   Genes: k141_123_23
   Rhea 26410, 26411; KEGG R08555; MetaNetX MNXR95273

12. N-acetylglucosamine-6-phosphate deacetylase (AGDC), EC 3.5.1.25
   N-Acetyl-D-glucosamine 6-phosphate + H2O → Acetate + D-Glucosamine 6-phosphate  (cytosol)
   Genes: k141_72_28 or k141_91_47
   Rhea 22936, 22937; KEGG R02059; MetaNetX MNXR95528

13. Glucosamine-6-phosphate deaminase (G6PDA), EC 3.5.99.6
   D-Glucosamine 6-phosphate + H2O → D-Fructose 6-phosphate + Ammonium  (cytosol)
   Genes: k141_72_10
   KEGG R00765; MetaNetX MNXR99905

14. D-fructose 6-phosphate phosphatase (F6PP)
   D-Fructose 6-phosphate + H2O → D-Fructose + Phosphate  (cytosol)
   Genes: k141_42_5
   MetaNetX MNXR99077

15. Hexokinase (D-fructose:ATP) (HEX7), EC 2.7.1.1, 2.7.1.4
   ATP + D-Fructose → ADP + D-Fructose 6-phosphate + H+  (cytosol)
   Genes: k141_109_27 or k141_72_6
   KEGG R00867; MetaNetX MNXR100614

16. Mannose-6-phosphate isomerase (MAN6PI), EC 5.3.1.8
   D-Mannose 6-phosphate ⇌ D-Fructose 6-phosphate  (cytosol)
   Genes: k141_56_87 or k141_70_55 or k141_81_46 or k141_90_2
   KEGG R01819; MetaNetX MNXR101382

17. Xylose isomerase (XYLI2), EC 5.3.1.5
   D-Glucose ⇌ D-Fructose  (cytosol)
   Genes: k141_52_116
   Rhea 28546, 28547; KEGG R00307; MetaNetX MNXR105254

18. N-Acetylneuraminate lyase (ACNML), EC 4.1.3.3
   N-Acetylneuraminate → N-Acetyl-D-mannosamine + Pyruvate  (cytosol)
   Genes: k141_72_7
   Rhea 23296, 23297; KEGG R01811; MetaNetX MNXR95296

19. Methylisocitrate lyase (MCITL2), EC 4.1.3.30
   Methylisocitrate ⇌ Pyruvate + Succinate  (cytosol)
   Rhea 16809, 16810; KEGG R00409; MetaNetX MNXR101415

20. 3-oxoacid CoA-transferase (Succinyl-CoA: 3-methylbutanoate) (OCOAT2r)
   3-Methylbutanoic acid + Succinyl-CoA ⇌ Isovaleryl-CoA + Succinate  (cytosol)
   Genes: k141_151_61
   MetaNetX MNXR102149

21. Propanoyl-CoA: succinate CoA-transferase (PPCSCT), EC 2.8.3.1
   Propanoyl-CoA + Succinate → Propionate (n-C3:0) + Succinyl-CoA  (cytosol)
   Genes: k141_151_61
   MetaNetX MNXR103103

22. Acetate-CoA ligase (ADP-forming) (ACCOAL), EC 6.2.1.13
   ATP + Coenzyme A + Propionate (n-C3:0) → ADP + Phosphate + Propanoyl-CoA  (cytosol)
   Genes: k141_87_92
   MetaNetX MNXR95221

23. 2-methylcitrate synthase (MCITS), EC 2.3.3.5
   H2O + Oxaloacetate + Propanoyl-CoA → 2-Methylcitrate + Coenzyme A + H+  (cytosol)
   Genes: k141_84_45
   Rhea 23780, 23781; KEGG R00931; MetaNetX MNXR101417

24. 2-methylcitrate dehydratase (MCITD), EC 4.2.1.79
   2-Methylcitrate → Cis-2-Methylaconitate + H2O  (cytosol)
   Rhea 17725, 17726; KEGG R04424; MetaNetX MNXR101413

25. 2-methylisocitrate dehydratase (MICITDr), EC 4.2.1.99
   Cis-2-Methylaconitate + H2O ⇌ Methylisocitrate  (cytosol)
   Genes: k141_84_47
   Rhea 17941, 17942; KEGG R04425; MetaNetX MNXR101580

26. Phosphate acetyltransferase (PTA2), EC 2.3.1.222, 2.3.1.8
   Phosphate + Propanoyl-CoA → Coenzyme A + Propanoyl phosphate  (cytosol)
   Genes: k141_130_24 or k141_17_58
   Rhea 28046, 28047; KEGG R00921; MetaNetX MNXR102416

27. Propionate kinase (PPAKr), EC 2.7.2.15
   ADP + Propanoyl phosphate ⇌ ATP + Propionate (n-C3:0)  (cytosol)
   Genes: k141_17_59
   MetaNetX MNXR95897

28. Methylmalonyl-CoA mutase (MMM)
   Succinyl-CoA → (S)-Methylmalonyl-CoA  (cytosol)
   Genes: k141_127_20
   MetaNetX MNXR101660

29. Methylmalonyl-CoA decarboxylase (MMCD), EC 4.1.1.41, 4.1.1.9
   H+ + (S)-Methylmalonyl-CoA → CO2 + Propanoyl-CoA  (cytosol)
   Genes: k141_11_12
   Rhea 21396, 21397; KEGG R00923; MetaNetX MNXR101656

30. Methylmalonyl-CoA epimerase (MME), EC 5.1.99.1
   (R)-Methylmalonyl-CoA ⇌ (S)-Methylmalonyl-CoA  (cytosol)
   Genes: k141_11_13
   Rhea 20553, 20554; KEGG R02765; MetaNetX MNXR101657

31. Methylmalonyl-CoA mutase (MMM2), EC 5.4.99.2
   Succinyl-CoA → (R)-Methylmalonyl-CoA  (cytosol)
   Genes: k141_127_20 or (k141_127_19 and k141_127_20)
   Rhea 22888, 22889; KEGG R00833; MetaNetX MNXR101661

32. Alcohol dehydrogenase (glycerol) (ALCD19), EC 1.1.1.21, 1.1.1.72
   D-Glyceraldehyde + H+ + Nicotinamide adenine dinucleotide - reduced ⇌ Glycerol + Nicotinamide adenine dinucleotide  (cytosol)
   Genes: k141_108_13 or k141_63_25 or k141_75_4
   Rhea 30027, 30028; KEGG R01036; MetaNetX MNXR95709

33. Glycerol kinase (GLYK), EC 2.7.1.30
   ATP + Glycerol → ADP + Glycerol 3-phosphate + H+  (cytosol)
   Genes: k141_77_15
   Rhea 21644, 21645; KEGG R00847; MetaNetX MNXR100348

34. Glycerol-3-phosphate dehydrogenase (NADP) (G3PD2), EC 1.1.1.94
   Glycerol 3-phosphate + Nicotinamide adenine dinucleotide phosphate ⇌ Dihydroxyacetone phosphate + H+ + Nicotinamide adenine dinucleotide phosphate - reduced  (cytosol)
   Genes: k141_43_24
   Rhea 11096, 11097; KEGG R00844; MetaNetX MNXR99877

35. Alkaline phosphatase (ALKP), EC 3.1.3.1, 3.1.3.2
   Dihydroxyacetone phosphate + H2O → Dihydroxyacetone + Phosphate  (cytosol)
   Genes: k141_47_48
   Rhea 51728, 51729; KEGG R01010; MetaNetX MNXR95764

36. Dihydroxyacetone phosphotransferase (DHAPT), EC 2.7.1.121
   Dihydroxyacetone + Phosphoenolpyruvate → Dihydroxyacetone phosphate + Pyruvate  (cytosol)
   Genes: k141_61_52
   Rhea 18381, 18382; KEGG R01012; MetaNetX MNXR97364

37. L-fuculose 1-phosphate aldolase (FCLPA), EC 4.1.2.17
   L-Fuculose 1-phosphate ⇌ Dihydroxyacetone phosphate + L-Lactaldehyde  (cytosol)
   Genes: k141_105_128
   Rhea 12933, 12934; KEGG R02262; MetaNetX MNXR99470

38. Rhamnulose-1-phosphate aldolase (RMPA), EC 4.1.2.19
   L-Rhamnulose 1-phosphate ⇌ Dihydroxyacetone phosphate + L-Lactaldehyde  (cytosol)
   Genes: k141_87_67 or k141_87_70
   Rhea 19689, 19690; KEGG R02263; MetaNetX MNXR104043

39. Tagatose-bisphosphate aldolase (TGBPA), EC 4.1.2.40
   D-Tagatose 1,6-biphosphate ⇌ Dihydroxyacetone phosphate + Glyceraldehyde 3-phosphate  (cytosol)
   Genes: k141_109_21
   Rhea 22948, 22949; KEGG R01069; MetaNetX MNXR104798

40. Lactaldehyde dehydrogenase (LCADi), EC 1.2.1.22
   H2O + L-Lactaldehyde + Nicotinamide adenine dinucleotide → 2 H+ + L-Lactate + Nicotinamide adenine dinucleotide - reduced  (cytosol)
   Genes: k141_129_38 or k141_4_30
   Rhea 14277, 14278; KEGG R01446; MetaNetX MNXR101018

41. Alcohol dehydrogenase (butanol) (ALCD4), EC 1.1.1.-
   Butanol + Nicotinamide adenine dinucleotide ⇌ Butanal + H+ + Nicotinamide adenine dinucleotide - reduced  (cytosol)
   Genes: k141_63_25
   Rhea 33199, 33200; KEGG R03544; MetaNetX MNXR95728

42. Aldehyde dehydrogenase (butanal, NAD) (ALDD4)
   Butanal + H2O + Nicotinamide adenine dinucleotide → Butyrate (n-C4:0) + 2 H+ + Nicotinamide adenine dinucleotide - reduced  (cytosol)
   Genes: k141_129_38
   MetaNetX MNXR95755

43. Aldehyde dehydrogenase (phenylacetaldehyde, NAD) (ALDD19xr), EC 1.2.1.39, 1.2.1.5
   H2O + Nicotinamide adenine dinucleotide + Phenylacetaldehyde ⇌ 2 H+ + Nicotinamide adenine dinucleotide - reduced + Phenylacetic acid  (cytosol)
   Genes: k141_129_38 or k141_4_30
   Rhea 21392, 21393; KEGG R02536; MetaNetX MNXR95743

44. Phenylacetate-CoA ligase (PACCOAL), EC 6.2.1.30
   ATP + Coenzyme A + Phenylacetic acid → AMP + Phenylacetyl-CoA + Diphosphate  (cytosol)
   Genes: k141_105_94 or k141_109_24
   Rhea 20956, 20957; KEGG R02539; MetaNetX MNXR102315

45. Aldehyde dehydrogenase (propanal, NADP) (ALDD3y)
   H2O + Nicotinamide adenine dinucleotide phosphate + Propanal → 2 H+ + Nicotinamide adenine dinucleotide phosphate - reduced + Propionate (n-C3:0)  (cytosol)
   Genes: k141_117_13
   MetaNetX MNXR95754

46. Altronate hydrolase (ALTRH), EC 4.2.1.7
   D-Altronate → 2-Dehydro-3-deoxy-D-gluconate + H2O  (cytosol)
   Genes: k141_124_37
   Rhea 15957, 15958; KEGG R01540; MetaNetX MNXR138045

47. 2-dehydro-3-deoxygluconokinase (DDGLK), EC 2.7.1.178, 2.7.1.45
   2-Dehydro-3-deoxy-D-gluconate + ATP → 2-Dehydro-3-deoxy-D-gluconate 6-phosphate + ADP + H+  (cytosol)
   Genes: k141_124_35
   Rhea 14797, 14798; KEGG R01541; MetaNetX MNXR138209

48. L-fucose isomerase (ARABDI), EC 5.3.1.3
   D Arabinose ⇌ D-Ribulose  (cytosol)
   Genes: k141_3_29
   Rhea 13849, 13850; KEGG R01577; MetaNetX MNXR95909

49. L-arabinose isomerase (ARAI), EC 5.3.1.4, 5.3.1.5
   L-Arabinose ⇌ L-Ribulose  (cytosol)
   Genes: k141_105_127
   MetaNetX MNXR95922

50. L-ribulokinase (L-ribulose) (RBK_L1), EC 2.7.1.16
   ATP + L-Ribulose → ADP + H+ + L-Ribulose 5-phosphate  (cytosol)
   Genes: k141_105_126 or k141_52_117
   Rhea 22072, 22073; KEGG R02439; MetaNetX MNXR103433

51. L-ribulose-phosphate 4-epimerase (RBP4E), EC 5.1.3.4
   L-Ribulose 5-phosphate ⇌ D-Xylulose 5-phosphate  (cytosol)
   Genes: k141_105_128 or k141_91_54
   Rhea 22368, 22369; KEGG R05850; MetaNetX MNXR103434

52. 3,5-cyclic-nucleotide phosphodiesterase (CDGUNPD)
   Cyclic diguanosine monophosphate + H2O → 5-Phosphoguanylyl(3->5)guanosine + H+  (cytosol)
   Genes: k141_123_25 or k141_148_20 or k141_52_119 or k141_52_149
   MetaNetX MNXR96524

53. 2,4-dihydroxyhept-2-ene-1,7-dioic acid aldolase (DHEDAA), EC 4.1.2.52
   2,4-Dihydroxyhept-2-enedioate → Pyruvate + Succinic semialdehyde  (cytosol)
   KEGG R01647; MetaNetX MNXR138233

54. 2,5-diketo-D-gluconate reductase (DKGLCNR1)
   2,5-diketo-D-gluconate + H+ + Nicotinamide adenine dinucleotide phosphate - reduced → 2-Dehydro-L-gulonate + Nicotinamide adenine dinucleotide phosphate  (cytosol)
   Genes: k141_87_88
   MetaNetX MNXR97489

55. 2-Dehydro-L-gulonate reductase to gluconate (NADH) (2DGULRGx)
   2-Dehydro-L-gulonate + H+ + Nicotinamide adenine dinucleotide - reduced → D-Gluconate + Nicotinamide adenine dinucleotide  (cytosol)
   Genes: k141_52_68
   MetaNetX MNXR94785

56. 2-Dehydro-L-gulonate reductase to gluconate (NADPH) (2DGULRGy)
   2-Dehydro-L-gulonate + H+ + Nicotinamide adenine dinucleotide phosphate - reduced → D-Gluconate + Nicotinamide adenine dinucleotide phosphate  (cytosol)
   Genes: k141_52_68
   MetaNetX MNXR94786

57. 2-dehydro-L-gulonate reductase (NADH) (2DGULRx)
   2-Dehydro-L-gulonate + H+ + Nicotinamide adenine dinucleotide - reduced → L-Idonate + Nicotinamide adenine dinucleotide  (cytosol)
   Genes: k141_52_68
   MetaNetX MNXR94787

58. 2-dehydro-L-gulonate reductase (NADPH) (2DGULRy)
   2-Dehydro-L-gulonate + H+ + Nicotinamide adenine dinucleotide phosphate - reduced → L-Idonate + Nicotinamide adenine dinucleotide phosphate  (cytosol)
   Genes: k141_52_68
   MetaNetX MNXR94788

59. 2,5-diketo-D-gluconate reductase (NADH) (DKGLCNR2x)
   2,5-diketo-D-gluconate + H+ + Nicotinamide adenine dinucleotide - reduced → 5-Dehydro-D-gluconate + Nicotinamide adenine dinucleotide  (cytosol)
   Genes: k141_52_68
   Rhea 30103, 30104; MetaNetX MNXR97490

60. 2,5-diketo-D-gluconate reductase (NADPH) (DKGLCNR2y), EC 1.1.1.215
   2,5-diketo-D-gluconate + H+ + Nicotinamide adenine dinucleotide phosphate - reduced → 5-Dehydro-D-gluconate + Nicotinamide adenine dinucleotide phosphate  (cytosol)
   Genes: k141_52_68
   Rhea 27634, 27635; KEGG R08879; MetaNetX MNXR97491

61. Deoxyribokinase (DRBK), EC 2.7.1.15
   ATP + Deoxyribose → 2-Deoxy-D-ribose 5-phosphate + ADP + H+  (cytosol)
   Genes: k141_109_27
   KEGG R02750; MetaNetX MNXR97781

62. Deoxyribose-phosphate aldolase (DRPA), EC 4.1.2.4
   2-Deoxy-D-ribose 5-phosphate → Acetaldehyde + Glyceraldehyde 3-phosphate  (cytosol)
   Genes: k141_151_108
   Rhea 12821, 12822; KEGG R01066; MetaNetX MNXR97787

63. Aldehyde dehydrogenase (acetaldehyde, NAD) (ALDD2x), EC 1.2.1.3, 1.2.1.5
   Acetaldehyde + H2O + Nicotinamide adenine dinucleotide → Acetate + 2 H+ + Nicotinamide adenine dinucleotide - reduced  (cytosol)
   Genes: k141_129_38 or k141_4_30
   Rhea 25294, 25295; KEGG R00710; MetaNetX MNXR95749

64. Aldehyde dehydrogenase (acetaldehyde, NADP) (ALDD2y), EC 1.2.1.-, 1.2.1.4, 1.2.1.5
   Acetaldehyde + H2O + Nicotinamide adenine dinucleotide phosphate → Acetate + 2 H+ + Nicotinamide adenine dinucleotide phosphate - reduced  (cytosol)
   Genes: k141_117_13 or k141_11_7 or k141_4_30
   Rhea 25298, 25299; KEGG R00711; MetaNetX MNXR95750

65. D(-)-tartrate dehydratase (DTARTD), EC 4.2.1.81
   D-tartrate → H2O + Oxaloacetate  (cytosol)
   Genes: k141_74_69
   Rhea 18289, 18290; KEGG R00340; MetaNetX MNXR97802

66. D-xylonate dehydratase (DXYLTD)
   D-Xylonate ⇌ 2-dehydro-3-deoxy-D-arabinonate + H2O  (cytosol)
   Genes: k141_123_56

67. D-fructose 1-phosphate phosphatase (F1PP)
   D-Fructose 1-phosphate + H2O → D-Fructose + Phosphate  (cytosol)
   Genes: k141_42_5

68. L-fucose isomerase (FCI), EC 5.3.1.3
   L-Fucose ⇌ L-fuculose  (cytosol)
   Genes: k141_3_29
   MetaNetX MNXR99468

69. L-fuculokinase (FCLK), EC 2.7.1.51
   ATP + L-fuculose → ADP + L-Fuculose 1-phosphate + H+  (cytosol)
   Rhea 12376, 12377; KEGG R03241; MetaNetX MNXR99469

70. Beta-fructofuranosidase (FFSD), EC 3.2.1.26
   H2O + Sucrose 6-phosphate → D-Fructose + D-Glucose 6-phosphate  (cytosol)
   KEGG R03921; MetaNetX MNXR99590

71. Phosphoglucomutase (PGMT), EC 5.4.2.2, 5.4.2.5, 5.4.2.8
   D-Glucose 1-phosphate ⇌ D-Glucose 6-phosphate  (cytosol)
   Genes: k141_142_28 or k141_3_31 or k141_43_26 or k141_84_31 or k141_91_58
   KEGG R08639; MetaNetX MNXR102548

72. Alpha,alpha-trehalose-phosphate synthase (UDP-forming) (TRE6PS), EC 2.4.1.15
   D-Glucose 6-phosphate + UDPglucose → H+ + Alpha,alpha'-Trehalose 6-phosphate + UDP  (cytosol)
   Genes: k141_148_9
   Rhea 18889, 18890; KEGG R00836, R06043; MetaNetX MNXR143415

73. Trehalose-6-phosphate hydrolase (TRE6PH), EC 3.2.1.122, 3.2.1.93
   H2O + Alpha,alpha'-Trehalose 6-phosphate → D-Glucose 6-phosphate + D-Glucose  (cytosol)
   Genes: k141_3_37 or k141_3_45
   Rhea 23008, 23009; KEGG R00837, R06113; MetaNetX MNXR104925

74. Trehalose-phosphatase (TRE6PP), EC 3.1.3.12
   H2O + Alpha,alpha'-Trehalose 6-phosphate → Phosphate + Trehalose  (cytosol)
   Genes: k141_148_9 or k141_17_59
   Rhea 23420, 23421; KEGG R02778, R06228; MetaNetX MNXR104926

75. Maltose trehalose isomerase (MTI), EC 5.4.99.16
   Trehalose ⇌ Maltose  (cytosol)
   Genes: k141_3_37
   Rhea 15145, 15146; KEGG R01557, R06218; MetaNetX MNXR101757

76. Amylomaltase (maltotriose) (AMALT1), EC 2.4.1.25
   Maltose + Maltotriose → D-Glucose + Maltotetraose  (cytosol)
   Genes: k141_66_2
   MetaNetX MNXR95800

77. Amylomaltase (maltotetraose) (AMALT2), EC 2.4.1.25
   Maltose + Maltotetraose → D-Glucose + Maltopentaose  (cytosol)
   Genes: k141_66_2
   MetaNetX MNXR95801

78. Amylomaltase (maltopentaose) (AMALT3), EC 2.4.1.25
   Maltose + Maltopentaose → D-Glucose + Maltohexaose  (cytosol)
   Genes: k141_66_2
   MetaNetX MNXR95802

79. Amylomaltase (maltohexaose) (AMALT4), EC 2.4.1.25
   Maltose + Maltohexaose → D-Glucose + Maltoheptaose  (cytosol)
   Genes: k141_66_2
   MetaNetX MNXR95803

80. Maltodextrin glucosidase (maltoheptaose) (MLTG5), EC 3.2.1.20
   H2O + Maltoheptaose → D-Glucose + Maltohexaose  (cytosol)
   Genes: k141_3_37 or k141_3_45
   MetaNetX MNXR101623

81. Maltodextrin glucosidase (maltohexaose) (MLTG4), EC 3.2.1.20
   H2O + Maltohexaose → D-Glucose + Maltopentaose  (cytosol)
   Genes: k141_3_37 or k141_3_45
   MetaNetX MNXR101622

82. Maltodextrin glucosidase (maltopentaose) (MLTG3), EC 3.2.1.20, 3.2.1.74
   H2O + Maltopentaose → D-Glucose + Maltotetraose  (cytosol)
   Genes: k141_3_37 or k141_3_45
   MetaNetX MNXR101621

83. Maltodextrin glucosidase (maltotetraose) (MLTG2)
   H2O + Maltotetraose → D-Glucose + Maltotriose  (cytosol)
   Genes: k141_3_37 or k141_3_45
   MetaNetX MNXR101620

84. Maltodextrin glucosidase (maltotriose) (MLTG1), EC 3.2.1.20
   H2O + Maltotriose → D-Glucose + Maltose  (cytosol)
   Genes: k141_108_2 or k141_3_37 or k141_3_45
   MetaNetX MNXR101619

85. Maltodextrin phosphorylase (maltopentaose) (MLTP1), EC 2.4.1.1
   Maltopentaose + Phosphate ⇌ D-Glucose 1-phosphate + Maltotetraose  (cytosol)
   Genes: k141_93_10
   Rhea 29647, 29648; MetaNetX MNXR101632

86. Maltodextrin phosphorylase (maltohexaose) (MLTP2), EC 2.4.1.1
   Maltohexaose + Phosphate ⇌ D-Glucose 1-phosphate + Maltopentaose  (cytosol)
   Genes: k141_93_10
   Rhea 29683, 29684; MetaNetX MNXR101633

87. Maltodextrin phosphorylase (maltoheptaose) (MLTP3), EC 2.4.1.1
   Maltoheptaose + Phosphate ⇌ D-Glucose 1-phosphate + Maltohexaose  (cytosol)
   Genes: k141_93_10
   MetaNetX MNXR101634

88. UDPglucose--hexose-1-phosphate uridylyltransferase (UGLT), EC 2.7.7.12
   Alpha-D-Galactose 1-phosphate + UDPglucose ⇌ D-Glucose 1-phosphate + UDPgalactose  (cytosol)
   Rhea 13989, 13990; KEGG R00955; MetaNetX MNXR143436

89. UDPglucose 4-epimerase (UDPG4E), EC 5.1.3.2
   UDPglucose ⇌ UDPgalactose  (cytosol)
   Genes: k141_34_51 or k141_47_36 or k141_52_150 or k141_52_42
   Rhea 22168, 22169; KEGG R00291; MetaNetX MNXR143428

90. Maltooligosyltrehalose synthase (maltohexaose) (MOTS3)
   Maltohexaose → Maltotetraosyltrehalose  (cytosol)
   Genes: k141_3_37
   MetaNetX MNXR101713

91. Maltooligosyltrehalose trehalohydrolase (maltotetraosyltrehalose) (MOTH3)
   H2O + Maltotetraosyltrehalose → Maltotetraose + Trehalose  (cytosol)
   Genes: k141_124_59
   MetaNetX MNXR101708

92. Maltooligosyltrehalose synthase (maltotetraose) (MOTS1)
   Maltotetraose → Maltosyltrehalose  (cytosol)
   Genes: k141_3_37
   MetaNetX MNXR101711

93. Maltooligosyltrehalose trehalohydrolase (maltosyltrehalose) (MOTH1)
   H2O + Maltosyltrehalose → Maltose + Trehalose  (cytosol)
   Genes: k141_124_59
   MetaNetX MNXR101706

94. Maltooligosyltrehalose synthase (maltopentaose) (MOTS2)
   Maltopentaose → Maltotriosyltrehalose  (cytosol)
   Genes: k141_3_37
   MetaNetX MNXR101712

95. Maltooligosyltrehalose trehalohydrolase (maltotriosyltrehalose) (MOTH2)
   H2O + Maltotriosyltrehalose → Maltotriose + Trehalose  (cytosol)
   Genes: k141_124_59
   MetaNetX MNXR101707

96. Maltooligosyltrehalose synthase (maltoheptaose) (MOTS4)
   Maltoheptaose → Maltopentaosyltrehalose  (cytosol)
   Genes: k141_3_37
   MetaNetX MNXR101714

97. Maltooligosyltrehalose trehalohydrolase (maltopentaosyltrehalose) (MOTH4)
   H2O + Maltopentaosyltrehalose → Maltopentaose + Trehalose  (cytosol)
   Genes: k141_124_59
   MetaNetX MNXR101709

98. Fructose-1-phosphate kinase (FRUK), EC 2.7.1.56
   ATP + D-Fructose 1-phosphate → ADP + D-Fructose 1,6-bisphosphate + H+  (cytosol)
   Genes: k141_109_27
   Rhea 14213, 14214; MetaNetX MNXR99652

99. Galactarate dehydratase (GALCTD), EC 4.2.1.42
   D-Galactarate → 5-Dehydro-4-deoxy-D-glucarate + H2O  (cytosol)
   Genes: k141_124_37
   Rhea 16005, 16006; KEGG R05608; MetaNetX MNXR99955

100. 5-dehydro-4-deoxyglucarate aldolase (GLCRAL), EC 4.1.2.20
   5-Dehydro-4-deoxy-D-glucarate → 2-Hydroxy-3-oxopropanoate + Pyruvate  (cytosol)
   Rhea 27726, 27727; KEGG R02754; MetaNetX MNXR100219

101. Hydroxypyruvate isomerase (HPYRI), EC 5.3.1.22
   Hydroxypyruvate ⇌ 2-Hydroxy-3-oxopropanoate  (cytosol)
   Rhea 11952, 11953; KEGG R01394; MetaNetX MNXR100692

102. Aldose-1-epimerase (GALM2pp), EC 5.1.3.3
   Beta D-Galactose → D-Galactose  (periplasm)
   Genes: k141_87_13
   Rhea 28675, 28676; MetaNetX MNXR99987

103. A-galactosidase (melibiose) (GALS3), EC 3.2.1.22
   H2O + Melibiose → D-Galactose + D-Glucose  (cytosol)
   Genes: k141_3_45 or k141_87_20
   MetaNetX MNXR138470

104. Galactokinase (GALKr), EC 2.7.1.6
   ATP + D-Galactose ⇌ ADP + Alpha-D-Galactose 1-phosphate + H+  (cytosol)
   Genes: k141_105_132
   Rhea 13553, 13554; KEGG R01092; MetaNetX MNXR99985

105. Galactitol-1-phosphate dehydrogenase (GLTPD), EC 1.1.1.251
   Galactitol 1-phosphate + Nicotinamide adenine dinucleotide ⇌ H+ + Nicotinamide adenine dinucleotide - reduced + D-Tagatose 6-phosphate  (cytosol)
   Genes: k141_108_13
   KEGG R05571; MetaNetX MNXR100275

106. Phosphofructokinase (PFK_2), EC 2.7.1.11, 2.7.1.144, 2.7.1.56
   ATP + D-Tagatose 6-phosphate → ADP + H+ + D-Tagatose 1,6-biphosphate  (cytosol)
   Genes: k141_133_14 or k141_84_71
   Rhea 12420, 12421; KEGG R03236; MetaNetX MNXR102509

107. Glucuronate isomerase (D-galacturonate) (GUI2), EC 5.3.1.12
   D-Galacturonate ⇌ D-Tagaturonate  (cytosol)
   Genes: k141_124_17
   KEGG R01983; MetaNetX MNXR100469

108. Tagaturonate reductase (TAGURr), EC 1.1.1.58
   D-Altronate + Nicotinamide adenine dinucleotide ⇌ H+ + Nicotinamide adenine dinucleotide - reduced + D-Tagaturonate  (cytosol)
   Genes: k141_124_16
   Rhea 17813, 17814; KEGG R02555; MetaNetX MNXR104710

109. 3-phosphohydroxypyruvate phosphatase (HPYRP)
   3-Phosphohydroxypyruvate + H2O → Hydroxypyruvate + Phosphate  (cytosol)

110. Hydroxypyruvate reductase (NADH) (HPYRRx), EC 1.1.1.26, 1.1.1.29, 1.1.1.81
   H+ + Hydroxypyruvate + Nicotinamide adenine dinucleotide - reduced → (R)-Glycerate + Nicotinamide adenine dinucleotide  (cytosol)
   Genes: k141_11_20 or k141_130_36 or k141_42_11 or k141_52_68
   Rhea 17905, 17906; KEGG R01388; MetaNetX MNXR100325

111. Hydroxypyruvate reductase (NADPH) (HPYRRy), EC 1.1.1.79, 1.1.1.81
   H+ + Hydroxypyruvate + Nicotinamide adenine dinucleotide phosphate - reduced → (R)-Glycerate + Nicotinamide adenine dinucleotide phosphate  (cytosol)
   Genes: k141_52_68
   Rhea 18657, 18658; KEGG R01392; MetaNetX MNXR100336

112. B-galactosidase (LACZ), EC 3.2.1.108, 3.2.1.23
   H2O + Lactose → D-Galactose + D-Glucose  (cytosol)
   Genes: k141_117_35 or k141_127_11 or k141_3_21 or k141_87_15
   Rhea 10076, 10077; KEGG R01100, R06114; MetaNetX MNXR101000

113. B-galactosidase (LACZpp), EC 3.2.1.108, 3.2.1.23
   H2O + Lactose → D-Galactose + D-Glucose  (periplasm)
   Genes: k141_87_15
   Rhea 10076, 10077; KEGG R01100, R06114; MetaNetX MNXR101000

114. Lyxose isomerase (LYXI), EC 5.3.1.-
   L-Lyxose → L-Xylulose  (cytosol)
   Genes: k141_87_69
   KEGG R01906; MetaNetX MNXR138561

115. L-xylulokinase (XYLK2), EC 2.7.1.53
   ATP + L-Xylulose → ADP + H+ + L-Xylulose 5-phosphate  (cytosol)
   Rhea 18869, 18870; KEGG R01901; MetaNetX MNXR138925

116. L-xylulose 5-phosphate 3-epimerase (X5PL3E), EC 5.-.-.-, 5.1.3.22
   L-Xylulose 5-phosphate → L-Ribulose 5-phosphate  (cytosol)
   Rhea 18497, 18498; KEGG R03244; MetaNetX MNXR105224

117. Malate decarboxylating oxidoreductase (decarboxylating) (MALDDH), EC 1.1.1.83
   D-Malate + Nicotinamide adenine dinucleotide → CO2 + Nicotinamide adenine dinucleotide - reduced + Pyruvate  (cytosol)
   Genes: k141_68_5
   Rhea 18365, 18366; KEGG R00215; MetaNetX MNXR101339

118. Mannonate oxidoreductase (MANAO), EC 1.1.1.57
   D-Mannonate + Nicotinamide adenine dinucleotide ⇌ D-Fructuronate + H+ + Nicotinamide adenine dinucleotide - reduced  (cytosol)
   Rhea 15729, 15730; KEGG R02454; MetaNetX MNXR101389

119. Glucuronate isomerase (D-glucuronate) (GUI1), EC 5.3.1.12
   D-Glucuronate ⇌ D-Fructuronate  (cytosol)
   Genes: k141_124_17
   Rhea 13049, 13050; KEGG R01482; MetaNetX MNXR100468

120. 1-O-Methyl-Beta-D-glucuronidase (METGLCUR)
   H2O + 1-O-methyl-Beta-D-glucuronate → D-Glucuronate + Methanol  (cytosol)
   Genes: k141_19_24

121. Alcohol dehydrogenase (methanol) (ALCD1), EC 1.1.1.244
   Methanol + Nicotinamide adenine dinucleotide ⇌ Formaldehyde + H+ + Nicotinamide adenine dinucleotide - reduced  (cytosol)
   Genes: k141_75_4
   Rhea 19401, 19402; KEGG R00605; MetaNetX MNXR95708

122. D-mannonate hydrolyase (MNNH), EC 4.2.1.8
   D-Mannonate → 2-Dehydro-3-deoxy-D-gluconate + H2O  (cytosol)
   Genes: k141_124_58 or k141_63_15
   Rhea 20097, 20098; KEGG R05606; MetaNetX MNXR138624

123. 2-Oxobutanoate formate lyase (OBTFL), EC 2.3.1.54
   2-Oxobutanoate + Coenzyme A → Formate + Propanoyl-CoA  (cytosol)
   Genes: k141_2_5 or k141_54_24 or (k141_2_5 and k141_2_6) or (k141_54_24 and k141_54_25)
   Rhea 28054, 28055; KEGG R06987; MetaNetX MNXR102135

124. Phosphoglycolate phosphatase (PGLYCP), EC 3.1.3.18
   2-Phosphoglycolate + H2O → Glycolate + Phosphate  (cytosol)
   Genes: k141_2_71 or k141_4_3 or k141_84_31
   Rhea 14369, 14370; KEGG R01334; MetaNetX MNXR102543

125. Phosphomannomutase (PMANM), EC 5.4.2.8
   D-Mannose 1-phosphate ⇌ D-Mannose 6-phosphate  (cytosol)
   Genes: k141_142_28 or k141_56_87 or k141_91_58
   Rhea 11140, 11141; KEGG R01818; MetaNetX MNXR101729

126. Mannose 6-phosphate phosphatase (MN6PP)
   H2O + D-Mannose 6-phosphate → D-Mannose + Phosphate  (cytosol)
   Genes: k141_42_5
   Rhea 28554, 28555; MetaNetX MNXR101671

127. Phosphopentomutase (PPM), EC 5.4.2.2, 5.4.2.7
   Alpha-D-Ribose 1-phosphate ⇌ Alpha-D-Ribose 5-phosphate  (cytosol)
   Genes: k141_142_28 or k141_91_58
   MetaNetX MNXR103115

128. Ribose 5-phosphate phosphatase (R5PP)
   H2O + Alpha-D-Ribose 5-phosphate → Phosphate + D-Ribose  (cytosol)
   Genes: k141_42_5
   MetaNetX MNXR103410

129. Ribokinase (RBK), EC 2.7.1.15
   ATP + D-Ribose → ADP + H+ + Alpha-D-Ribose 5-phosphate  (cytosol)
   Genes: k141_109_27 or k141_123_3
   MetaNetX MNXR103431

130. L-rhamnose isomerase (RMI), EC 5.3.1.14
   L-Rhamnose ⇌ L-Rhamnulose  (cytosol)
   Genes: k141_87_69
   Rhea 23160, 23161; KEGG R02437; MetaNetX MNXR104038

131. Rhamnulokinase (RMK), EC 2.7.1.5
   ATP + L-Rhamnulose → ADP + H+ + L-Rhamnulose 1-phosphate  (cytosol)
   Genes: k141_87_70
   Rhea 20117, 20118; KEGG R03014; MetaNetX MNXR104039

132. Sucrose hydrolyzing enzyme (SUCR), EC 2.4.1.10, 2.4.1.4, 2.4.1.9, 3.2.1.10, 3.2.1.20, 3.2.1.26, 3.2.1.48
   H2O + Sucrose → D-Fructose + D-Glucose  (cytosol)
   Genes: k141_3_37
   KEGG R00801, R06087; MetaNetX MNXR104638

133. Acyl-CoA dehydrogenase (pentanoyl-CoA) (VCOAD)
   Flavin adenine dinucleotide oxidized + Pentanoyl-CoA ⇌ Flavin adenine dinucleotide reduced + Pent-2-enoyl-CoA  (cytosol)
   Genes: k141_127_34
   Rhea 43456, 43457; MetaNetX MNXR105196

134. Xylose isomerase (XYLI1), EC 5.3.1.5
   D-Xylose ⇌ D-Xylulose  (cytosol)
   Genes: k141_52_116
   Rhea 22816, 22817; KEGG R01432; MetaNetX MNXR105253

135. Xylulokinase (XYLK), EC 2.7.1.17
   ATP + D-Xylulose → ADP + H+ + D-Xylulose 5-phosphate  (cytosol)
   Genes: k141_105_126 or k141_52_117
   Rhea 10964, 10965; KEGG R01639; MetaNetX MNXR105255

136. Gamma-glutamyl-gamma aminobutyric acid dehydrogenase (GGGABADr), EC 1.2.1.-
   Gamma-glutamyl-gamma-butyraldehyde + H2O + Nicotinamide adenine dinucleotide phosphate ⇌ Gamma-glutamyl-gamma aminobutyric acid + 2 H+ + Nicotinamide adenine dinucleotide phosphate - reduced  (cytosol)
   Rhea 28410, 28411; KEGG R07418; MetaNetX MNXR100113

137. Gamma-glutamyl-gamma-aminobutyric acid hydrolase (GGGABAH), EC 3.5.1.94
   Gamma-glutamyl-gamma aminobutyric acid + H2O → 4-Aminobutanoate + L-Glutamate  (cytosol)
   Genes: k141_144_17 or k141_61_53
   Rhea 19737, 19738; KEGG R07419; MetaNetX MNXR100114

138. Gamma glutamyl putrescine synthase (GGPTRCS), EC 6.3.1.11
   ATP + L-Glutamate + Putrescine → ADP + Gamma-glutamyl-putrescine + H+ + Phosphate  (cytosol)
   MetaNetX MNXR100132

139. Gamma glutamyl putrescine oxidase (GGPTRCO)
   Gamma-glutamyl-putrescine + H2O + O2 → Gamma-glutamyl-gamma-butyraldehyde + Hydrogen peroxide + Ammonium  (cytosol)
   MetaNetX MNXR100131